Organism: Bos taurus
Category: Metabolic

Summary
A triglyceride (TG, triacylglycerol, TAG, or triacylglyceride) is an ester derived from glycerol and three fatty acids. Triglycerides are the main constituents of body fat in humans and other animals, as well as vegetable fat. They are also present in the blood to enable the bidirectional transference of adipose fat and blood glucose from the liver, and are a major component of human skin oils (Wikipedia). De novo biosynthesis of triglycerides is also known as the phosphatidic acid pathway, and it is mainly associated with the liver and adipose tissue. All membrane-localized enzymes are coloured dark green in the image. First, dihydroxyacetone phosphate (or glycerone phosphate) from glycolysis is used by the cytosolic enzyme glycerol-3-phosphate dehydrogenase [NAD(+)] to synthesize sn-glycerol 3-phosphate. Second, the mitochondrial outer membrane enzyme glycerol-3-phosphate acyltransferase esterifies an acyl-group to the sn-1 position of sn-glycerol 3-phosphate to form 1-acyl-sn-glycerol 3-phosphate (lysophosphatidic acid or LPA). The next three steps are localized to the endoplasmic reticulum membrane. The enzyme 1-acyl-sn-glycerol-3-phosphate acyltransferase converts LPA into phosphatidic acid (1,2-diacyl-sn-glycerol 3-phosphate) by esterifying an acyl-group to the sn-2 position of the glycerol backbone. Next, magnesium-dependent phosphatidate phosphatase catalyzes the conversion of phosphatidic acid into diacylglycerol. Last, the enzyme diacylglycerol O-acyltransferase synthesizes triacylglycerol from diacylglycerol and a fatty acyl-CoA.

Proteins
Glycerol-3-phosphate dehydrogenase [NAD(+)], cytoplasmic (GPD1, Q5EA88); Dihydroxyacetone phosphate acyltransferase (GNPAT, A4IF87); Lipin 1 (LPIN1, E1BPE8); Diacylglycerol O-acyltransferase 1 (DGAT1, Q8MK44); 1-acyl-sn-glycerol-3-phosphate acyltransferase alpha (AGPAT1, Q95JH2)

Metabolites
Clupanodonoyl-CoA; Coenzyme A; DG(16:0/20:3(8Z,11Z,14Z)/0:0); Dihomo-gamma-Linolenoyl-CoA; Dihydroxyacetone phosphate; Glycerol 3-phosphate; Hydrogen Ion; LPA(16:0/0:0); NAD; NADH; PA(16:0/20:3(8Z,11Z,14Z)); Palmityl-CoA; Phosphate; TG(16:0/20:3(8Z,11Z,14Z)/22:5(7Z,10Z,13Z,16Z,19Z)); Water

Steps
1. NADH + Dihydroxyacetone phosphate + Hydrogen Ion => NAD + Glycerol 3-phosphate; catalyst: Glycerol-3-phosphate dehydrogenase [NAD(+)], cytoplasmic (GPD1)
2. Palmityl-CoA + Glycerol 3-phosphate => Coenzyme A + LPA(16:0/0:0); catalyst: Dihydroxyacetone phosphate acyltransferase (GNPAT)
3. Transport: LPA(16:0/0:0) [Mitochondrial Outer Membrane] => LPA(16:0/0:0) [Endoplasmic Reticulum Membrane]
4. Dihomo-gamma-Linolenoyl-CoA + LPA(16:0/0:0) => Coenzyme A + PA(16:0/20:3(8Z,11Z,14Z)); catalyst: 1-acyl-sn-glycerol-3-phosphate acyltransferase alpha (AGPAT1)
5. Water + PA(16:0/20:3(8Z,11Z,14Z)) => DG(16:0/20:3(8Z,11Z,14Z)/0:0) + Phosphate; catalyst: Lipin 1 (LPIN1)
6. Clupanodonoyl-CoA + DG(16:0/20:3(8Z,11Z,14Z)/0:0) => Coenzyme A + TG(16:0/20:3(8Z,11Z,14Z)/22:5(7Z,10Z,13Z,16Z,19Z)); catalyst: Diacylglycerol O-acyltransferase 1 (DGAT1)

Linked pathways
Glycolysis via Dihydroxyacetone phosphate

Pathway: De Novo Triacylglycerol Biosynthesis TG(16:0/20:3(8Z,11Z,14Z)/22:5(7Z,10Z,13Z,16Z,19Z)) (SMP0074140, PW075156)